One subsystem of Pf_fromGenome_PpBiomass_gapfilled_ATPM_v6 (auz107/DS_Lab), a genome-scale metabolic model of an organism or community that the file does not name: 7 reactions and 8 genes.
The model file names no subsystems; reactions are grouped by the subsystem or pathway that their identifiers have in BiGG, VMH, KEGG or MetaCyc, so a group may be only a fragment of its pathway.

1. L-Arabinono-1,4-lactone lactonohydrolase, EC 3.1.1.15
   L-Arabinono-1,4-lactone + H2O => L-Arabinonate + H+  (cytosol_0)
   Genes: kb|g.392.peg.1506

2. L-Arabinonate hydro-lyase, EC 4.2.1.25
   L-Arabinonate => 2-Dehydro-3-deoxy-L-pentonate + H2O  (cytosol_0)
   Genes: kb|g.392.peg.1079

3. D-galactarate hydro-lyase, EC 4.2.1.42
   D-Mucic acid => 5-Dehydro-4-deoxy-D-glucarate + H2O  (cytosol_0)
   Genes: kb|g.392.peg.754

4. 5-Dehydro-4-deoxy-D-glucarate hydro-lyase (decarboxylating), EC 4.2.1.41
   H+ + 5-Dehydro-4-deoxy-D-glucarate => CO2 + 2,5-Dioxopentanoate + H2O  (cytosol_0)
   Genes: kb|g.392.peg.99 or kb|g.392.peg.1319

5. D-Glucuronolactone:NAD+ oxidoreductase, EC 1.2.1.3
   Glucurone + NAD + 2 H2O => NADH + D-Glucarate + 3 H+  (cytosol_0)
   Genes: kb|g.392.peg.1644

6. D-glucarate hydro-lyase, EC 4.2.1.40
   D-Glucarate => H2O + 2-Dehydro-3-deoxy-D-glucarate  (cytosol_0)
   Genes: kb|g.392.peg.1797 or kb|g.392.peg.3167

7. D-Glucarate hydro-lyase, EC 4.2.1.40
   D-Glucarate => 5-Dehydro-4-deoxy-D-glucarate + H2O  (cytosol_0)
   Genes: kb|g.392.peg.1797 or kb|g.392.peg.3167

Subsystem: Ascorbate and aldarate metabolism